One subsystem of Rubrobacter xylanophilus DSM 9941 SEED model (ModelSEED/ProjectNotebooks), a genome-scale metabolic model of Rubrobacter xylanophilus DSM 9941: 3 reactions and 5 genes.

1. S-aminomethyldihydrolipoylprotein:(6S)-tetrahydrofolate, EC 2.1.2.10
   Tetrahydrofolate + S-Aminomethyldihydrolipoylprotein → NH3 + 5-10-Methylenetetrahydrofolate + Dihydrolipolprotein  (cytosol)
   Genes: peg.2786 and peg.2787

2. dihydrolipoylprotein:NAD+ oxidoreductase, EC 1.8.1.4
   NAD + Dihydrolipolprotein ⇌ NADH + H+ + Lipoylprotein  (cytosol)
   Genes: peg.2218 or (peg.2786 and peg.2788 and peg.2789)

3. glycine:lipoylprotein oxidoreductase (decarboxylating and, EC 1.4.4.2
   Glycine + H+ + Lipoylprotein → CO2 + S-Aminomethyldihydrolipoylprotein  (cytosol)
   Genes: peg.2788 and peg.2789

Subsystem: Glycine cleavage system